lane122s000720_shovill (franciscozorrilla/soil_auxo): Valine, leucine and isoleucine degradation
Organism: an organism or community that the file does not name
8 reactions and 10 genes.
The model file names no subsystems; reactions are grouped by the subsystem or pathway that their identifiers have in BiGG, VMH, KEGG or MetaCyc, so a group may be only a fragment of its pathway.

reaction | equation | compartment | EC | gene rule | PMID
ECOAH9ir: 2 Methylprop 2 enoyl CoA  2 Methylbut 2 enoyl CoA | Trans-2-Methylbut-2-enoyl-CoA + H2O => (S)-3-Hydroxy-2-methylbutyryl-CoA | cytosol | 4.2.1.17 | contig00001_2051 or contig00001_982 | -
HACD9: 3 hydroxyacyl CoA dehydrogenase  2 Methylacetoacetyl CoA | (S)-3-Hydroxy-2-methylbutyryl-CoA + Nicotinamide adenine dinucleotide <=> 2-Methyl-3-acetoacetyl-CoA + H+ + Nicotinamide adenine dinucleotide - reduced | cytosol | 1.1.1.178, 1.1.1.35 | contig00002_189 | -
MACCOAT: 2-Methylacetyl-CoA thiolase | 2-Methyl-3-acetoacetyl-CoA + Coenzyme A => Acetyl-CoA + Propanoyl-CoA | cytosol | 2.3.1.16, 2.3.1.9 | contig00002_188 | -
MCCC: Methylcrotonoyl-CoA carboxylase | 3-Methylbut-2-enoyl-CoA + ATP + Bicarbonate => 3-Methylglutaconyl-CoA + ADP + H+ + Phosphate | cytosol | 6.4.1.4 | contig00001_985 | -
MGCH: Methylglutaconyl-CoA hydratase | 3-Methylglutaconyl-CoA + H2O <=> Hydroxymethylglutaryl CoA | cytosol | 4.2.1.18 | contig00001_866 | -
OIVD1r: 2-oxoisovalerate dehydrogenase (acylating; 4-methyl-2-oxopentaoate) | 4-Methyl-2-oxopentanoate + Coenzyme A + Nicotinamide adenine dinucleotide <=> CO2 + Isovaleryl-CoA + Nicotinamide adenine dinucleotide - reduced | cytosol | 1.2.1.25 | contig00001_1587 and contig00001_1588 and contig00001_1589 and contig00001_1590 | -
OIVD2: 2-oxoisovalerate dehydrogenase (acylating; 3-methyl-2-oxobutanoate) | 3-Methyl-2-oxobutanoate + Coenzyme A + Nicotinamide adenine dinucleotide => CO2 + Isobutyryl-CoA + Nicotinamide adenine dinucleotide - reduced | cytosol | 1.2.1.25 | contig00001_1587 and contig00001_1588 and contig00001_1589 and contig00001_1590 | -
OIVD3: 2-oxoisovalerate dehydrogenase (acylating; 3-methyl-2-oxopentanoate) | (S)-3-Methyl-2-oxopentanoate + Coenzyme A + Nicotinamide adenine dinucleotide => 2-Methylbutanoyl-CoA + CO2 + Nicotinamide adenine dinucleotide - reduced | cytosol | 1.2.1.25 | contig00001_1587 and contig00001_1588 and contig00001_1589 and contig00001_1590 | -